Geraniol degradation in an organism or community that the file does not name
Subsystem of KEGGModel (opencobra/cobratoolbox), a genome-scale metabolic model of an organism or community that the file does not name. It holds 20 reactions.
The model file names no subsystems; reactions are grouped by the subsystem or pathway that their identifiers have in BiGG, VMH, KEGG or MetaCyc, so a group may be only a fragment of its pathway.

- 3-Hydroxy-3-(4-methylpent-3-en-1-yl)glutaryl-CoA <=> H2O + Isohexenyl-glutaconyl-CoA in the cytosol. 3-(4-Methylpent-3-en-1-yl)-pent-2-enedioyl-CoA hydro-lyase, no gene assigned.
- ATP C10H12N5O13P3 + hco3 + Geranoyl-CoA <=> Phosphate + ADP C10H12N5O10P2 + Isohexenyl-glutaconyl-CoA in the cytosol. Geranoyl-CoA:carbon-dioxide ligase (ADP-forming), no gene assigned.
- NADP+ + Geraniol <=> H+ + NADPH + Geranial in the cytosol. geraniol:NADP+ oxidoreductase, no gene assigned.
- H2O + NAD+ + Geranial <=> H+ + NADH + Geranic acid in the cytosol. rxn07875, no gene assigned.
- CoA + Geranic acid <=> H2O + trans-Geranyl-CoA in the cytosol. rxn07886, no gene assigned.
- trans-Geranyl-CoA <=> Geranoyl-CoA in the cytosol. rxn07887, no gene assigned.
- A + Citronellyl-CoA <=> AH2 + Geranoyl-CoA in the cytosol. rxn07878, no gene assigned.
- Neral <=> Geranial in the cytosol. rxn07888, no gene assigned.
- NADP+ + Nerol <=> H+ + NADPH + Neral in the cytosol. rxn07872, no gene assigned.
- NADP+ + beta-Citronellol <=> H+ + NADPH + (R)-(+)-Citronellal in the cytosol. rxn07873, no gene assigned.
- H2O + NAD+ + (R)-(+)-Citronellal <=> H+ + NADH + Citronellate in the cytosol. rxn07876, no gene assigned.
- ATP C10H12N5O13P3 + CoA + Citronellate <=> Diphosphate + AMP C10H12N5O7P + Citronellyl-CoA in the cytosol. citronellyl-CoA ligase, no gene assigned.
- H2O + NAD+ + (S)-(-)-Citronellal <=> H+ + NADH + Citronellate in the cytosol. rxn07885, no gene assigned.
- NADP+ + (-)-Citronellol <=> H+ + NADPH + (S)-(-)-Citronellal in the cytosol. rxn07874, no gene assigned.
- 3-Hydroxy-3-(4-methylpent-3-en-1-yl)glutaryl-CoA <=> ac + 7-Methyl-3-oxo-6-octenoyl-CoA in the cytosol. 3-hydroxy-3-(4-methylpent-3-en-1-yl)glutaryl-CoA acetate-lyase, no gene assigned.
- CoA + 7-Methyl-3-oxo-6-octenoyl-CoA <=> Acetyl-CoA + 5-Methylhex-4-enoyl-CoA in the cytosol. 7-methyl-3-oxo-6-octenoyl-CoA:acetyl-CoA C-acyltransferase, no gene assigned.
- FAD + 5-Methylhex-4-enoyl-CoA <=> FADH2 + (2E)-5-Methylhexa-2,4-dienoyl-CoA in the cytosol. rxn07881, no gene assigned.
- H2O + (2E)-5-Methylhexa-2,4-dienoyl-CoA <=> 3-Hydroxy-5-methylhex-4-enoyl-CoA in the cytosol. 3-hydroxy-5-methylhex-4-enoyl-CoA hydro-lyase, no gene assigned.
- NAD+ + 3-Hydroxy-5-methylhex-4-enoyl-CoA <=> H+ + NADH + 5-Methyl-3-oxo-4-hexenoyl-CoA in the cytosol. 3-hydroxy-5-methylhex-4-enoyl-CoA:NAD+ oxidoreductase, no gene assigned.
- CoA + 5-Methyl-3-oxo-4-hexenoyl-CoA <=> Acetyl-CoA + Dimethylacryloyl-CoA in the cytosol. 3-methylcrotonyl-CoA:acetyl-CoA C-acyltransferase, no gene assigned.